Metabolic pathways - Lysobacter antibioticus 76 (part 4 of 8)
KEGG pathway lab01100
Organism: Lysobacter antibioticus 76 (Prokaryotes > Bacteria > other Gammaproteobacteria > Lysobacter)
Derived from the reference map by orthology, which does not show that the pathway is active here.

UDP-MurNAc biosynthesis, anhMurNAc => UDP-MurNAc (module M00996, complete in this genome)
Step 2: N-Acetylmuramic acid 6-phosphate <=> N-Acetylmuramate. N-Acetylmuramic acid 6-phosphate + H2O <=> N-Acetylmuramate + Orthophosphate (R11785, EC 3.1.3.105). Catalysed by N-acetyl-D-muramate 6-phosphate phosphatase: gph (LA76x_3293).
Step 3: N-Acetylmuramate <=> N-Acetylmuramic acid alpha-1-phosphate. N-Acetylmuramate + ATP <=> N-Acetylmuramic acid alpha-1-phosphate + ADP (R11024, EC 2.7.1.221). Catalysed by N-acetylmuramate 1-kinase: LA76x_1593.
Step 4: N-Acetylmuramic acid alpha-1-phosphate <=> UDP-N-acetylmuramate. N-Acetylmuramic acid alpha-1-phosphate + UTP <=> UDP-N-acetylmuramate + Diphosphate (R11025, EC 2.7.7.99). Catalysed by N-acetyl-alpha-D-muramate 1-phosphate uridylyltransferase: LA76x_1592.

Proline biosynthesis, glutamate => proline (module M00015, complete in this genome)
Step 1: L-Glutamate <=> L-Glutamyl 5-phosphate. ATP + L-Glutamate <=> ADP + L-Glutamyl 5-phosphate (R00239, EC 2.7.2.11). Catalysed by glutamate 5-kinase: proB (LA76x_3268).
Step 2: L-Glutamyl 5-phosphate <=> L-Glutamate 5-semialdehyde. L-Glutamate 5-semialdehyde + Orthophosphate + NADP+ <=> L-Glutamyl 5-phosphate + NADPH + H+ (R03313, EC 1.2.1.41). Catalysed by glutamate-5-semialdehyde dehydrogenase: proA (LA76x_3267).
Step 3: L-Glutamate 5-semialdehyde <=> (S)-1-Pyrroline-5-carboxylate. L-Glutamate 5-semialdehyde <=> (S)-1-Pyrroline-5-carboxylate + H2O (R03314). Non-enzymatic.
Step 4: (S)-1-Pyrroline-5-carboxylate <=> L-Proline. L-Proline + NADP+ <=> (S)-1-Pyrroline-5-carboxylate + NADPH + H+ (R01251, EC 1.5.1.2). Catalysed by pyrroline-5-carboxylate reductase: proC (LA76x_1542).

UDP-Glc biosynthesis, Glc => UDP-Glc (module M00549, complete in this genome)
Step 1: alpha-D-Glucose <=> alpha-D-Glucose 6-phosphate. Reaction R01786 (glk, LA76x_4841), as in step 1 of module M00001.
Step 2: alpha-D-Glucose 6-phosphate <=> D-Glucose 1-phosphate. D-Glucose 1-phosphate <=> alpha-D-Glucose 6-phosphate (R00959, EC 5.4.2.2). Catalysed by phosphomannomutase / phosphoglucomutase: LA76x_4631.
Step 3: D-Glucose 1-phosphate <=> UDP-glucose. UTP + D-Glucose 1-phosphate <=> Diphosphate + UDP-glucose (R00289, EC 2.7.7.9). Catalysed by UTP--glucose-1-phosphate uridylyltransferase: galU (LA76x_2324).

Assimilatory nitrate reduction, nitrate => ammonia (module M00531, complete in this genome)
Step 1: Nitrate <=> Nitrite. Nitrite + Acceptor + H2O <=> Nitrate + Reduced acceptor (R00798, EC 1.7.99.-). Catalysed by assimilatory nitrate reductase catalytic subunit: LA76x_2833.
Step 2: Nitrite <=> Ammonia. Ammonia + 3 NAD+ + 2 H2O <=> Nitrite + 3 NADH + 3 H+ (R00787, EC 1.7.1.4). Catalysed by nitrite reductase [NAD(P)H] small subunit: nirD (LA76x_2834); nitrite reductase [NAD(P)H] large subunit: nirB (LA76x_2835). Alternatively: Ammonia + 3 NADP+ + 2 H2O <=> Nitrite + 3 NADPH + 3 H+ (R00789, EC 1.7.1.4). Catalysed by nitrite reductase [NAD(P)H] small subunit: nirD; nitrite reductase [NAD(P)H] large subunit: nirB.

Phosphatidylcholine (PC) biosynthesis, PE => PC (module M00091, complete in this genome)
Step 1: Phosphatidylethanolamine <=> Phosphatidyl-N-methylethanolamine. S-Adenosyl-L-methionine + Phosphatidylethanolamine <=> S-Adenosyl-L-homocysteine + Phosphatidyl-N-methylethanolamine (R02056, EC 2.1.1.17). Catalysed by phosphatidylethanolamine/phosphatidyl-N-methylethanolamine N-methyltransferase: LA76x_3587.
Step 2: Phosphatidyl-N-methylethanolamine <=> Phosphatidyl-N-dimethylethanolamine. S-Adenosyl-L-methionine + Phosphatidyl-N-methylethanolamine <=> S-Adenosyl-L-homocysteine + Phosphatidyl-N-dimethylethanolamine (R03424, EC 2.1.1.71). Catalysed by phosphatidylethanolamine/phosphatidyl-N-methylethanolamine N-methyltransferase: LA76x_3587.
Step 3: Phosphatidyl-N-dimethylethanolamine <=> Phosphatidylcholine. S-Adenosyl-L-methionine + Phosphatidyl-N-dimethylethanolamine <=> S-Adenosyl-L-homocysteine + Phosphatidylcholine (R01320, EC 2.1.1.71). Catalysed by phosphatidylethanolamine/phosphatidyl-N-methylethanolamine N-methyltransferase: LA76x_3587.

Phosphatidylethanolamine (PE) biosynthesis, PA => PS => PE (module M00093, complete in this genome)
Step 1: Phosphatidate <=> CDP-diacylglycerol. CTP + Phosphatidate <=> Diphosphate + CDP-diacylglycerol (R01799, EC 2.7.7.41). Catalysed by phosphatidate cytidylyltransferase: LA76x_1918, LA76x_4311.
Step 2: CDP-diacylglycerol <=> Phosphatidylserine. CDP-diacylglycerol + L-Serine <=> CMP + Phosphatidylserine (R01800, EC 2.7.8.8). Catalysed by CDP-diacylglycerol---serine O-phosphatidyltransferase: pssA (LA76x_1106), pssA (LA76x_2934).
Step 3: Phosphatidylserine <=> Phosphatidylethanolamine. Phosphatidylserine <=> Phosphatidylethanolamine + CO2 (R02055, EC 4.1.1.65). Catalysed by phosphatidylserine decarboxylase: psd (LA76x_3010).

GDP-Man biosynthesis, Fru-6P => GDP-Man (module M01000, complete in this genome)
Step 1: D-Fructose 6-phosphate <=> D-Mannose 6-phosphate. D-Mannose 6-phosphate <=> D-Fructose 6-phosphate (R00772, EC 5.3.1.8). Catalysed by mannose-1-phosphate guanylyltransferase / mannose-6-phosphate isomerase: LA76x_1088.
Step 2: D-Mannose 6-phosphate <=> D-Mannose 1-phosphate (R01818, EC 5.4.2.8). Catalysed by phosphomannomutase / phosphoglucomutase: LA76x_4631.
Step 3: D-Mannose 1-phosphate <=> GDP-mannose. GTP + D-Mannose 1-phosphate <=> Diphosphate + GDP-mannose (R00885, EC 2.7.7.13). Catalysed by mannose-1-phosphate guanylyltransferase / mannose-6-phosphate isomerase: LA76x_1088.

GDP-6-deoxy-Tal biosynthesis, GDP-Man => GDP-6-deoxy-Tal (module M01019, complete in this genome)
Step 1: GDP-mannose <=> GDP-4-dehydro-6-deoxy-D-mannose. GDP-mannose <=> GDP-4-dehydro-6-deoxy-D-mannose + H2O (R00888, EC 4.2.1.47). Catalysed by GDPmannose 4,6-dehydratase: gmd (LA76x_1076).
Step 2: GDP-4-dehydro-6-deoxy-D-mannose <=> GDP-6-deoxy-D-talose. GDP-6-deoxy-D-talose + NAD+ <=> GDP-4-dehydro-6-deoxy-D-mannose + NADH + H+ (R03396, EC 1.1.1.135). Catalysed by GDP-6-deoxy-D-talose 4-dehydrogenase: LA76x_1077. Alternatively: GDP-6-deoxy-D-talose + NADP+ <=> GDP-4-dehydro-6-deoxy-D-mannose + NADPH + H+ (R03398, EC 1.1.1.135). Catalysed by GDP-6-deoxy-D-talose 4-dehydrogenase: LA76x_1077.

C10-C20 isoprenoid biosynthesis, bacteria (module M00364, complete in this genome)
Step 1: Dimethylallyl diphosphate + Isopentenyl diphosphate <=> Geranyl diphosphate. Dimethylallyl diphosphate + Isopentenyl diphosphate <=> Diphosphate + Geranyl diphosphate (R01658, EC 2.5.1.1). Catalysed by farnesyl diphosphate synthase: ispA (LA76x_1898).
Step 2: Geranyl diphosphate + Isopentenyl diphosphate <=> trans,trans-Farnesyl diphosphate. Geranyl diphosphate + Isopentenyl diphosphate <=> Diphosphate + trans,trans-Farnesyl diphosphate (R02003, EC 2.5.1.10). Catalysed by farnesyl diphosphate synthase: ispA.
Step 3: trans,trans-Farnesyl diphosphate + Isopentenyl diphosphate <=> Geranylgeranyl diphosphate. Reaction R02061. No gene is listed for this step.

Cysteine biosynthesis, homocysteine + serine => cysteine (module M00338, complete in this genome)
Step 1: L-Serine + L-Homocysteine <=> L-Cystathionine. L-Serine + L-Homocysteine <=> L-Cystathionine + H2O (R01290, EC 4.2.1.22). Catalysed by cystathionine beta-synthase: LA76x_1069.
Step 2: L-Cystathionine <=> L-Cysteine. L-Cystathionine + H2O <=> L-Cysteine + Ammonia + 2-Oxobutanoate (R01001, EC 4.4.1.1). Catalysed by cystathionine gamma-lyase: LA76x_1070.

Glutathione biosynthesis, glutamate => glutathione (module M00118, complete in this genome)
Step 1: L-Glutamate <=> gamma-L-Glutamyl-L-cysteine. ATP + L-Glutamate + L-Cysteine <=> ADP + Orthophosphate + gamma-L-Glutamyl-L-cysteine (R00894, EC 6.3.2.2). Catalysed by glutamate---cysteine ligase: LA76x_4549; glutamate---cysteine ligase / carboxylate-amine ligase: LA76x_3074.
Step 2: gamma-L-Glutamyl-L-cysteine <=> Glutathione. ATP + gamma-L-Glutamyl-L-cysteine + Glycine <=> ADP + Orthophosphate + Glutathione (R00497, EC 6.3.2.3). Catalysed by glutathione synthase: gshB (LA76x_4076).

Proline degradation, proline => glutamate (module M00970, complete in this genome)
Step 1: L-Proline <=> (S)-1-Pyrroline-5-carboxylate. L-Proline + Quinone <=> (S)-1-Pyrroline-5-carboxylate + Hydroquinone (R01253, EC 1.5.5.2). Catalysed by RHH-type transcriptional regulator, proline utilization regulon repressor / proline dehydrogenase / delta 1-pyrroline-5-carboxylate dehydrogenase: LA76x_4601.
Step 2: (S)-1-Pyrroline-5-carboxylate <=> L-Glutamate 5-semialdehyde. L-Glutamate 5-semialdehyde <=> (S)-1-Pyrroline-5-carboxylate + H2O (R03314). Non-enzymatic.
Step 3: L-Glutamate 5-semialdehyde <=> L-Glutamate. L-Glutamate 5-semialdehyde + NADP+ + H2O <=> L-Glutamate + NADPH + H+ (R13148, EC 1.2.1.88). Catalysed by RHH-type transcriptional regulator, proline utilization regulon repressor / proline dehydrogenase / delta 1-pyrroline-5-carboxylate dehydrogenase: LA76x_4601.

UDP-GlcA/GalA biosynthesis, UDP-Glc => UDP-GlcA => UDP-GalA (module M00999, complete in this genome)
Step 1: UDP-glucose <=> UDP-glucuronate. UDP-glucose + H2O + 2 NAD+ <=> UDP-glucuronate + 2 NADH + 2 H+ (R00286, EC 1.1.1.22). Catalysed by UDPglucose 6-dehydrogenase: LA76x_2516.
Step 2: UDP-glucuronate <=> UDP-D-galacturonate (R01385, EC 5.1.3.6). Catalysed by UDP-glucuronate 4-epimerase: LA76x_0211.

UDP-ManNAcA biosynthesis, UDP-GlcNAc => UDP-ManNAcA (module M01014, complete in this genome)
Step 1: UDP-N-acetyl-alpha-D-glucosamine <=> UDP-N-acetyl-D-mannosamine (R00420, EC 5.1.3.14). Catalysed by UDP-N-acetylglucosamine 2-epimerase (non-hydrolysing): LA76x_3389.
Step 2: UDP-N-acetyl-D-mannosamine <=> UDP-N-acetyl-D-mannosaminouronate. UDP-N-acetyl-D-mannosamine + 2 NAD+ + H2O <=> UDP-N-acetyl-D-mannosaminouronate + 2 NADH + 2 H+ (R03317, EC 1.1.1.336). Catalysed by UDP-N-acetyl-D-mannosaminuronic acid dehydrogenase: LA76x_3390.

KDO2-lipid A biosynthesis, Raetz pathway, LpxL-LpxM type (module M00060, partly present)
Step 1: UDP-N-acetyl-alpha-D-glucosamine <=> UDP-3-O-(3-hydroxytetradecanoyl)-N-acetylglucosamine. (3R)-3-Hydroxytetradecanoyl-[acyl-carrier protein] + UDP-N-acetyl-alpha-D-glucosamine <=> Acyl-carrier protein + UDP-3-O-(3-hydroxytetradecanoyl)-N-acetylglucosamine (R04567, EC 2.3.1.129). Catalysed by UDP-N-acetylglucosamine acyltransferase: lpxA (LA76x_1911).
Step 2: UDP-3-O-(3-hydroxytetradecanoyl)-N-acetylglucosamine <=> UDP-3-O-(3-hydroxytetradecanoyl)-D-glucosamine. UDP-3-O-(3-hydroxytetradecanoyl)-N-acetylglucosamine + H2O <=> UDP-3-O-(3-hydroxytetradecanoyl)-D-glucosamine + Acetate (R04587, EC 3.5.1.108). Catalysed by UDP-3-O-[3-hydroxymyristoyl] N-acetylglucosamine deacetylase: lpxC (LA76x_1180).
Step 3: UDP-3-O-(3-hydroxytetradecanoyl)-D-glucosamine <=> UDP-2,3-bis(3-hydroxytetradecanoyl)glucosamine. UDP-3-O-(3-hydroxytetradecanoyl)-D-glucosamine + (3R)-3-Hydroxytetradecanoyl-[acyl-carrier protein] <=> UDP-2,3-bis(3-hydroxytetradecanoyl)glucosamine + Acyl-carrier protein (R04550, EC 2.3.1.191). Catalysed by UDP-3-O-[3-hydroxymyristoyl] glucosamine N-acyltransferase: lpxD (LA76x_1914).
Step 4: UDP-2,3-bis(3-hydroxytetradecanoyl)glucosamine <=> Lipid X. UDP-2,3-bis(3-hydroxytetradecanoyl)glucosamine + H2O <=> UMP + Lipid X (R04549, EC 3.6.1.54). Catalysed by UDP-2,3-diacylglucosamine hydrolase: lpxH (LA76x_3831).
Step 5: UDP-2,3-bis(3-hydroxytetradecanoyl)glucosamine + Lipid X <=> Lipid A disaccharide. UDP-2,3-bis(3-hydroxytetradecanoyl)glucosamine + Lipid X <=> UDP + Lipid A disaccharide (R04606, EC 2.4.1.182). Catalysed by lipid-A-disaccharide synthase: lpxB (LA76x_1909).
Step 6: Lipid A disaccharide <=> 2,3,2'3'-Tetrakis(3-hydroxytetradecanoyl)-D-glucosaminyl-1,6-beta-D-glucosamine 1,4'-bisphosphate. ATP + Lipid A disaccharide <=> ADP + 2,3,2'3'-Tetrakis(3-hydroxytetradecanoyl)-D-glucosaminyl-1,6-beta-D-glucosamine 1,4'-bisphosphate (R04657, EC 2.7.1.130). Catalysed by tetraacyldisaccharide 4'-kinase: lpxK (LA76x_2208).
Step 7: 2,3,2'3'-Tetrakis(3-hydroxytetradecanoyl)-D-glucosaminyl-1,6-beta-D-glucosamine 1,4'-bisphosphate <=> 3-Deoxy-D-manno-octulosonyl-lipid IV(A). 2,3,2'3'-Tetrakis(3-hydroxytetradecanoyl)-D-glucosaminyl-1,6-beta-D-glucosamine 1,4'-bisphosphate + CMP-3-deoxy-D-manno-octulosonate <=> 3-Deoxy-D-manno-octulosonyl-lipid IV(A) + CMP (R04658, EC 2.4.99.12). Catalysed by 3-deoxy-D-manno-octulosonic-acid transferase: kdtA (LA76x_4267).
Step 8: 3-Deoxy-D-manno-octulosonyl-lipid IV(A) <=> KDO2-lipid IVA. 3-Deoxy-D-manno-octulosonyl-lipid IV(A) + CMP-3-deoxy-D-manno-octulosonate <=> KDO2-lipid IVA + CMP (R05074, EC 2.4.99.13). Catalysed by 3-deoxy-D-manno-octulosonic-acid transferase: kdtA.
Step 9: KDO2-lipid IVA <=> Lauroyl-KDO2-lipid IV(A). Dodecanoyl-[acyl-carrier protein] + KDO2-lipid IVA <=> Lauroyl-KDO2-lipid IV(A) + Acyl-carrier protein (R05146, EC 2.3.1.241). Catalysed by Kdo2-lipid IVA lauroyltransferase/acyltransferase: LA76x_0373, lpxL (LA76x_4269).
Step 10: Lauroyl-KDO2-lipid IV(A) <=> KDO2-lipid A. Reaction R05075. No gene is listed for this step.

Methionine biosynthesis, aspartate => homoserine => methionine (module M00017, partly present)
Step 1: L-Aspartate <=> 4-Phospho-L-aspartate. Reaction R00480 (akhSDH1, LA76x_1650), as in step 1 of module M00016.
Step 2: 4-Phospho-L-aspartate <=> L-Aspartate 4-semialdehyde. Reaction R02291 (asd), as in step 2 of module M00016.
Step 3: L-Aspartate 4-semialdehyde <=> L-Homoserine. Reaction R01773 (LA76x_1506, LA76x_2119, akhSDH1), as in step 3 of module M00018. Alternatively: Reaction R01775 (LA76x_1506, LA76x_2119, akhSDH1), as in step 3 of module M00018.
Step 4: L-Homoserine <=> O-Succinyl-L-homoserine. Succinyl-CoA + L-Homoserine <=> CoA + O-Succinyl-L-homoserine (R01777, EC 2.3.1.46). Catalysed by homoserine O-acetyltransferase/O-succinyltransferase: LA76x_1504, metX (LA76x_2118), metX (LA76x_2384).
Step 5: O-Succinyl-L-homoserine <=> L-Cystathionine. O-Succinyl-L-homoserine + L-Cysteine <=> L-Cystathionine + Succinate (R03260, EC 2.5.1.48). Catalysed by cystathionine gamma-synthase: metB (LA76x_1505).
Step 6: From the product of step 3: L-Homoserine <=> O-Phospho-L-homoserine. Reaction R01771 (thrB), as in step 4 of module M00018.
Step 7: O-Phospho-L-homoserine <=> L-Cystathionine. Reaction R13363. No gene is listed for this step.
Step 8: L-Cystathionine <=> L-Homocysteine. Reaction R01286. No gene is listed for this step.
Step 9: L-Homocysteine <=> L-Methionine. 5-Methyltetrahydrofolate + L-Homocysteine <=> Tetrahydrofolate + L-Methionine (R00946, EC 2.1.1.13). Catalysed by 5-methyltetrahydrofolate--homocysteine methyltransferase: metH (LA76x_2522), LA76x_2523. Alternatively: 5-Methyltetrahydropteroyltri-L-glutamate + L-Homocysteine <=> Tetrahydropteroyltri-L-glutamate + L-Methionine (R04405, EC 2.1.1.14). Catalysed by 5-methyltetrahydropteroyltriglutamate--homocysteine methyltransferase: metE (LA76x_4125).

Reductive citrate cycle (Arnon-Buchanan cycle) (module M00173, partly present)
Step 1: Acetyl-CoA <=> Pyruvate. Reaction R01196 or R10866. No gene is listed for this step.
Step 2: Pyruvate <=> Phosphoenolpyruvate. ATP + Pyruvate + H2O <=> AMP + Phosphoenolpyruvate + Orthophosphate (R00199, EC 2.7.9.2). Catalysed by pyruvate, water dikinase: ppsA (LA76x_2359).
Step 3: Phosphoenolpyruvate <=> Oxaloacetate. Orthophosphate + Oxaloacetate <=> H2O + Phosphoenolpyruvate + CO2 (R00345, EC 4.1.1.31). Catalysed by phosphoenolpyruvate carboxylase: LA76x_4543.
Step 4: Oxaloacetate <=> (S)-Malate. Reaction R00342 (mdh), as in step 10 of module M00009.
Step 5: (S)-Malate <=> Fumarate. Reaction R01082 (LA76x_2174, LA76x_2502), as in step 9 of module M00009.
Step 6: Fumarate <=> Succinate. Reaction R02164 (sdhA, LA76x_2197, sdhC, sdhD), as in step 8 of module M00009.
Step 7: Succinate <=> Succinyl-CoA. Reaction R00405 (sucD, sucC), as in step 7 of module M00009.
Step 8: Succinyl-CoA <=> 2-Oxoglutarate. Reaction R01197. No gene is listed for this step.
Step 9: 2-Oxoglutarate <=> Isocitrate. Reaction R00267 (icd), as in step 3 of module M00009.
Step 10: Isocitrate <=> cis-Aconitate. Reaction R01900 (acnB, acnA), as in step 2 of module M00009.
Step 11: cis-Aconitate <=> Citrate. Reaction R01325 (acnB, acnA), as in step 2 of module M00009.
Step 12: Citrate <=> (3S)-Citryl-CoA. Reaction R01322. No gene is listed for this step.
Step 13: (3S)-Citryl-CoA <=> Oxaloacetate + Acetyl-CoA. Reaction R00354. No gene is listed for this step.

Methionine salvage pathway (module M00034, partly present)
Step 1: L-Methionine <=> S-Adenosyl-L-methionine. Orthophosphate + Diphosphate + S-Adenosyl-L-methionine <=> ATP + L-Methionine + H2O (R00177, EC 2.5.1.6). Catalysed by S-adenosylmethionine synthetase: metK (LA76x_1424).
Step 2: S-Adenosyl-L-methionine <=> S-Adenosylmethioninamine. S-Adenosyl-L-methionine + H+ <=> S-Adenosylmethioninamine + CO2 (R00178, EC 4.1.1.50). Catalysed by S-adenosylmethionine decarboxylase: speD (LA76x_1052).
Step 3: S-Adenosylmethioninamine <=> 5'-Methylthioadenosine. S-Adenosylmethioninamine + Putrescine <=> 5'-Methylthioadenosine + Spermidine (R01920, EC 2.5.1.16). Catalysed by spermidine synthase: speE (LA76x_4642).
Step 4: 5'-Methylthioadenosine <=> 5-Methylthio-D-ribose. Reaction R01401. No gene is listed for this step.
Step 5: 5-Methylthio-D-ribose <=> S-Methyl-5-thio-D-ribose 1-phosphate. Reaction R04143. No gene is listed for this step.
- Alternative to steps 4-5: 5'-Methylthioadenosine <=> S-Methyl-5-thio-D-ribose 1-phosphate. 5'-Methylthioadenosine + Orthophosphate <=> Adenine + S-Methyl-5-thio-D-ribose 1-phosphate (R01402, EC 2.4.2.28). Catalysed by purine-nucleoside/S-methyl-5'-thioadenosine phosphorylase / adenosine deaminase: LA76x_1208.
Step 6: S-Methyl-5-thio-D-ribose 1-phosphate <=> S-Methyl-5-thio-D-ribulose 1-phosphate (R04420, EC 5.3.1.23). Catalysed by methylthioribose-1-phosphate isomerase: mtnA (LA76x_2469).
Step 7: S-Methyl-5-thio-D-ribulose 1-phosphate <=> 2,3-Diketo-5-methylthiopentyl-1-phosphate. S-Methyl-5-thio-D-ribulose 1-phosphate <=> 2,3-Diketo-5-methylthiopentyl-1-phosphate + H2O (R07392, EC 4.2.1.109). Catalysed by methylthioribulose-1-phosphate dehydratase: mtnB (LA76x_3212).
Step 8: 2,3-Diketo-5-methylthiopentyl-1-phosphate <=> 2-Hydroxy-3-keto-5-methylthiopentenyl-1-phosphate. Reaction R07393. No gene is listed for this step.
Step 9: 2-Hydroxy-3-keto-5-methylthiopentenyl-1-phosphate <=> 1,2-Dihydroxy-5-(methylthio)pent-1-en-3-one. Reaction R07394. No gene is listed for this step.
- Alternative to steps 8-9: 2,3-Diketo-5-methylthiopentyl-1-phosphate <=> 1,2-Dihydroxy-5-(methylthio)pent-1-en-3-one. 2,3-Diketo-5-methylthiopentyl-1-phosphate + H2O <=> 1,2-Dihydroxy-5-(methylthio)pent-1-en-3-one + Orthophosphate (R07395, EC 3.1.3.77). Catalysed by enolase-phosphatase E1: mtnC (LA76x_3214).
Step 10: 1,2-Dihydroxy-5-(methylthio)pent-1-en-3-one <=> 4-Methylthio-2-oxobutanoic acid. 1,2-Dihydroxy-5-(methylthio)pent-1-en-3-one + Oxygen <=> 4-Methylthio-2-oxobutanoic acid + Formate (R07364, EC 1.13.11.54). Catalysed by 1,2-dihydroxy-3-keto-5-methylthiopentene dioxygenase: mtnD (LA76x_3213).
Step 11: 4-Methylthio-2-oxobutanoic acid => L-Methionine. Reaction R07396 or R12507. No gene is listed for this step.

Pimeloyl-ACP biosynthesis, BioC-BioH pathway, malonyl-ACP => pimeloyl-ACP (module M00572, partly present)
Step 1: Malonyl-[acyl-carrier protein] <=> Malonyl-[acp] methyl ester. S-Adenosyl-L-methionine + Malonyl-[acyl-carrier protein] <=> S-Adenosyl-L-homocysteine + Malonyl-[acp] methyl ester (R09543, EC 2.1.1.197). Catalysed by malonyl-CoA O-methyltransferase: LA76x_4906.
Step 2: Malonyl-[acp] methyl ester <=> 3-Ketoglutaryl-[acp] methyl ester. Malonyl-[acp] methyl ester + Malonyl-[acyl-carrier protein] <=> 3-Ketoglutaryl-[acp] methyl ester + CO2 + Acyl-carrier protein (R10115, EC 2.3.1.179, 2.3.1.41). Catalysed by 3-oxoacyl-[acyl-carrier-protein] synthase I: LA76x_0263; 3-oxoacyl-[acyl-carrier-protein] synthase II: fabF.
Step 3: 3-Ketoglutaryl-[acp] methyl ester <=> 3-Hydroxyglutaryl-[acp] methyl ester. 3-Ketoglutaryl-[acp] methyl ester + NADPH + H+ <=> 3-Hydroxyglutaryl-[acp] methyl ester + NADP+ (R10116, EC 1.1.1.100). Catalysed by 3-oxoacyl-[acyl-carrier protein] reductase: LA76x_0259, LA76x_0822, LA76x_2559, LA76x_2952, fabG.
Step 4: 3-Hydroxyglutaryl-[acp] methyl ester <=> Enoylglutaryl-[acp] methyl ester. 3-Hydroxyglutaryl-[acp] methyl ester <=> Enoylglutaryl-[acp] methyl ester + H2O (R10117, EC 4.2.1.59). Catalysed by 3-hydroxyacyl-[acyl-carrier-protein] dehydratase: fabZ.
Step 5: Enoylglutaryl-[acp] methyl ester <=> Glutaryl-[acp] methyl ester. Reaction R10118. No gene is listed for this step.
Step 6: Glutaryl-[acp] methyl ester <=> 3-Ketopimeloyl-[acp] methyl ester. Glutaryl-[acp] methyl ester + Malonyl-[acyl-carrier protein] <=> 3-Ketopimeloyl-[acp] methyl ester + CO2 + Acyl-carrier protein (R10119, EC 2.3.1.179, 2.3.1.41). Catalysed by 3-oxoacyl-[acyl-carrier-protein] synthase I: LA76x_0263; 3-oxoacyl-[acyl-carrier-protein] synthase II: fabF.
Step 7: 3-Ketopimeloyl-[acp] methyl ester <=> 3-Hydroxypimeloyl-[acp] methyl ester. 3-Ketopimeloyl-[acp] methyl ester + NADPH + H+ <=> 3-Hydroxypimeloyl-[acp] methyl ester + NADP+ (R10120, EC 1.1.1.100). Catalysed by 3-oxoacyl-[acyl-carrier protein] reductase: LA76x_0259, LA76x_0822, LA76x_2559, LA76x_2952, fabG.
Step 8: 3-Hydroxypimeloyl-[acp] methyl ester <=> Enoylpimeloyl-[acp] methyl ester. 3-Hydroxypimeloyl-[acp] methyl ester <=> Enoylpimeloyl-[acp] methyl ester + H2O (R10121, EC 4.2.1.59). Catalysed by 3-hydroxyacyl-[acyl-carrier-protein] dehydratase: fabZ.
Step 9: Enoylpimeloyl-[acp] methyl ester <=> Pimeloyl-[acyl-carrier protein] methyl ester. Reaction R10122. No gene is listed for this step.
Step 10: Pimeloyl-[acyl-carrier protein] methyl ester <=> Pimeloyl-[acyl-carrier protein]. Pimeloyl-[acyl-carrier protein] methyl ester + H2O <=> Pimeloyl-[acyl-carrier protein] + Methanol (R09725, EC 3.1.1.85). Catalysed by pimeloyl-[acyl-carrier protein] methyl ester esterase: bioH (LA76x_4907).

Ubiquinone biosynthesis, prokaryotes, chorismate (+ polyprenyl-PP) => ubiquinol (module M00117, partly present)
Step 1: Chorismate <=> 4-Hydroxybenzoate. 4-Hydroxybenzoate + Pyruvate <=> Chorismate (R01302, EC 4.1.3.40). Catalysed by chorismate lyase / 3-hydroxybenzoate synthase: LA76x_0248.
Step 2: 4-Hydroxybenzoate + all-trans-Polyprenyl diphosphate <=> 4-Hydroxy-3-polyprenylbenzoate. all-trans-Polyprenyl diphosphate + 4-Hydroxybenzoate <=> 4-Hydroxy-3-polyprenylbenzoate + Diphosphate (R05000, EC 2.5.1.39). Catalysed by 4-hydroxybenzoate polyprenyltransferase: ubiA (LA76x_4917).
Step 3: 4-Hydroxy-3-polyprenylbenzoate <=> 2-Polyprenylphenol. Reaction R04985. No gene is listed for this step.
Step 4: 2-Polyprenylphenol <=> 2-Polyprenyl-6-hydroxyphenol. Reaction R08768. No gene is listed for this step.
Step 5: 2-Polyprenyl-6-hydroxyphenol <=> 2-Polyprenyl-6-methoxyphenol. 2-Polyprenyl-6-hydroxyphenol + S-Adenosyl-L-methionine <=> 2-Polyprenyl-6-methoxyphenol + S-Adenosyl-L-homocysteine (R08769, EC 2.1.1.222). Catalysed by 2-polyprenyl-6-hydroxyphenyl methylase / 3-demethylubiquinone-9 3-methyltransferase: ubiG (LA76x_3294).
Step 6: 2-Polyprenyl-6-methoxyphenol <=> 2-Methoxy-6-all-trans-polyprenyl-1,4-benzoquinol. 2-Polyprenyl-6-methoxyphenol + Oxygen <=> 2-Methoxy-6-all-trans-polyprenyl-1,4-benzoquinol + H2O (R12658, EC 1.14.13.-). Catalysed by 2-octaprenyl-6-methoxyphenol hydroxylase: LA76x_4031.
Step 7: 2-Methoxy-6-all-trans-polyprenyl-1,4-benzoquinol <=> 5-Methoxy-2-methyl-3-(all-trans-polyprenyl)benzene-1,4-diol. S-Adenosyl-L-methionine + 2-Methoxy-6-all-trans-polyprenyl-1,4-benzoquinol <=> S-Adenosyl-L-homocysteine + 5-Methoxy-2-methyl-3-(all-trans-polyprenyl)benzene-1,4-diol (R09737, EC 2.1.1.201). Catalysed by demethylmenaquinone methyltransferase / 2-methoxy-6-polyprenyl-1,4-benzoquinol methylase: ubiE (LA76x_0821).
Step 8: 5-Methoxy-2-methyl-3-(all-trans-polyprenyl)benzene-1,4-diol <=> 3-Demethylubiquinol. 5-Methoxy-2-methyl-3-(all-trans-polyprenyl)benzene-1,4-diol + Reduced acceptor + Oxygen <=> 3-Demethylubiquinol + Acceptor + H2O (R12067, EC 1.14.99.60). Catalysed by 3-demethoxyubiquinol 3-hydroxylase: LA76x_4030; 3-demethoxyubiquinol 3-hydroxylase: LA76x_1053.
Step 9: 3-Demethylubiquinol <=> Ubiquinol. S-Adenosyl-L-methionine + 3-Demethylubiquinol <=> S-Adenosyl-L-homocysteine + Ubiquinol (R12657, EC 2.1.1.64). Catalysed by 2-polyprenyl-6-hydroxyphenyl methylase / 3-demethylubiquinone-9 3-methyltransferase: ubiG.

Pyocyanine biosynthesis, chorismate => pyocyanine (module M00835, partly present)
Step 1: Chorismate <=> 2-Amino-2-deoxyisochorismate. 2-Amino-2-deoxyisochorismate + L-Glutamate <=> Chorismate + L-Glutamine (R08956, EC 2.6.1.86). Catalysed by 2-amino-4-deoxychorismate synthase: LA76x_3333.
Step 2: 2-Amino-2-deoxyisochorismate <=> (5S,6S)-6-Amino-5-hydroxycyclohexa-1,3-diene-1-carboxylate. 2-Amino-2-deoxyisochorismate + H2O <=> (5S,6S)-6-Amino-5-hydroxycyclohexa-1,3-diene-1-carboxylate + Pyruvate (R11463, EC 3.3.2.15). Catalysed by trans-2,3-dihydro-3-hydroxyanthranilic acid synthase: phzD1 (LA76x_3334).
Step 3: (5S,6S)-6-Amino-5-hydroxycyclohexa-1,3-diene-1-carboxylate <=> (1R,6S)-6-Amino-5-oxocyclohex-2-ene-1-carboxylate (R09707, EC 5.3.3.17). Catalysed by trans-2,3-dihydro-3-hydroxyanthranilate isomerase: LA76x_3330.
Step 4: (1R,6S)-6-Amino-5-oxocyclohex-2-ene-1-carboxylate <=> (1R,5aS,6R)-4a-Hydroxy-1,4,4a,5,5a,6,9,10a-octahydrophenazine-1,6-dicarboxylate. 2 (1R,6S)-6-Amino-5-oxocyclohex-2-ene-1-carboxylate <=> (1R,5aS,6R)-4a-Hydroxy-1,4,4a,5,5a,6,9,10a-octahydrophenazine-1,6-dicarboxylate + H2O (R11568). Catalysed by phenazine biosynthesis protein: LA76x_3329.
Step 5: (1R,5aS,6R)-4a-Hydroxy-1,4,4a,5,5a,6,9,10a-octahydrophenazine-1,6-dicarboxylate <=> (1R,6R)-1,4,5,5a,6,9-Hexahydrophenazine-1,6-dicarboxylate. (1R,5aS,6R)-4a-Hydroxy-1,4,4a,5,5a,6,9,10a-octahydrophenazine-1,6-dicarboxylate <=> (1R,6R)-1,4,5,5a,6,9-Hexahydrophenazine-1,6-dicarboxylate + H2O (R11569). Catalysed by phenazine biosynthesis protein: LA76x_3329.
Step 6: (1R,6R)-1,4,5,5a,6,9-Hexahydrophenazine-1,6-dicarboxylate <=> (1R,10aS)-1,4,10,10a-Tetrahydrophenazine-1-carboxylate. (1R,6R)-1,4,5,5a,6,9-Hexahydrophenazine-1,6-dicarboxylate + Oxygen <=> (1R,10aS)-1,4,10,10a-Tetrahydrophenazine-1-carboxylate + Hydrogen peroxide + CO2 (R11570). Non-enzymatic.
Step 7: (1R,10aS)-1,4,10,10a-Tetrahydrophenazine-1-carboxylate <=> (10aS)-10,10a-Dihydrophenazine-1-carboxylate. (1R,10aS)-1,4,10,10a-Tetrahydrophenazine-1-carboxylate + Oxygen <=> (10aS)-10,10a-Dihydrophenazine-1-carboxylate + Hydrogen peroxide (R11491, EC 1.10.3.16). Catalysed by dihydrophenazinedicarboxylate synthase: phzG (LA76x_3331).
Step 8: (10aS)-10,10a-Dihydrophenazine-1-carboxylate <=> 5,10-Dihydrophenazine-1-carboxylate (R11576). Non-enzymatic.
Step 9: 5,10-Dihydrophenazine-1-carboxylate <=> Phenazine-1-carboxylate. 5,10-Dihydrophenazine-1-carboxylate + Oxygen <=> Phenazine-1-carboxylate + Hydrogen peroxide (R11577). Non-enzymatic.
Step 10: Phenazine-1-carboxylate <=> 5-Methylphenazine-1-carboxylate. Reaction R11533. No gene is listed for this step.
Step 11: 5-Methylphenazine-1-carboxylate <=> Pyocyanine. 5-Methylphenazine-1-carboxylate + NADH + Oxygen <=> Pyocyanine + NAD+ + CO2 + H2O (R11346, EC 1.14.13.218). Catalysed by 5-methylphenazine-1-carboxylate 1-monooxygenase: phzS (LA76x_3342).

NAD biosynthesis, tryptophan => quinolinate => NAD (module M00912, partly present)
Step 1: L-Tryptophan <=> L-Formylkynurenine. L-Tryptophan + Oxygen <=> L-Formylkynurenine (R00678, EC 1.13.11.11). Catalysed by tryptophan 2,3-dioxygenase: kynA (LA76x_1012).
Step 2: L-Formylkynurenine <=> L-Kynurenine. Reaction R01959. No gene is listed for this step.
Step 3: L-Kynurenine <=> 3-Hydroxy-L-kynurenine. L-Kynurenine + Oxygen + NADPH + H+ <=> 3-Hydroxy-L-kynurenine + NADP+ + H2O (R01960, EC 1.14.13.9). Catalysed by kynurenine 3-monooxygenase: kmo (LA76x_2542).
Step 4: 3-Hydroxy-L-kynurenine <=> 3-Hydroxyanthranilate. 3-Hydroxy-L-kynurenine + H2O <=> 3-Hydroxyanthranilate + L-Alanine (R02668, EC 3.7.1.3). Catalysed by kynureninase: kynU (LA76x_2543).
Step 5: 3-Hydroxyanthranilate <=> 2-Amino-3-carboxymuconate semialdehyde. 3-Hydroxyanthranilate + Oxygen <=> 2-Amino-3-carboxymuconate semialdehyde (R02665, EC 1.13.11.6). Catalysed by 3-hydroxyanthranilate 3,4-dioxygenase: nbaC (LA76x_2545).
Step 6: 2-Amino-3-carboxymuconate semialdehyde <=> Quinolinate. Quinolinate + H2O <=> 2-Amino-3-carboxymuconate semialdehyde (R04293). Non-enzymatic.
Step 7: Quinolinate <=> Nicotinate D-ribonucleotide. Nicotinate D-ribonucleotide + Diphosphate + CO2 <=> Quinolinate + 5-Phospho-alpha-D-ribose 1-diphosphate (R03348, EC 2.4.2.19). Catalysed by nicotinate-nucleotide pyrophosphorylase (carboxylating): nadC (LA76x_1723).
Step 8: Nicotinate D-ribonucleotide <=> Deamino-NAD+. ATP + Nicotinate D-ribonucleotide <=> Diphosphate + Deamino-NAD+ (R03005, EC 2.7.7.1, 2.7.7.18). Catalysed by nicotinate-nucleotide adenylyltransferase: nadD (LA76x_1863); bifunctional NMN adenylyltransferase/nudix hydrolase: LA76x_3794.
Step 9: Deamino-NAD+ <=> NAD+. ATP + Deamino-NAD+ + L-Glutamine + H2O <=> AMP + Diphosphate + NAD+ + L-Glutamate (R00257, EC 6.3.5.1). Catalysed by NAD+ synthase (glutamine-hydrolysing): nadE (LA76x_1205).

De novo pyrimidine biosynthesis, glutamine (+ PRPP) => UMP (module M00051, partly present)
Step 1: L-Glutamine <=> Carbamoyl phosphate. 2 ATP + L-Glutamine + HCO3- + H2O <=> 2 ADP + Orthophosphate + L-Glutamate + Carbamoyl phosphate (R00575, EC 6.3.5.5). Catalysed by carbamoyl-phosphate synthase large subunit: carB (LA76x_2856); carbamoyl-phosphate synthase small subunit: carA (LA76x_2858).
Step 2: Carbamoyl phosphate <=> N-Carbamoyl-L-aspartate. Carbamoyl phosphate + L-Aspartate <=> Orthophosphate + N-Carbamoyl-L-aspartate (R01397, EC 2.1.3.2). Catalysed by aspartate carbamoyltransferase catalytic subunit: pyrB (LA76x_1552).
Step 3: N-Carbamoyl-L-aspartate <=> (S)-Dihydroorotate. (S)-Dihydroorotate + H2O <=> N-Carbamoyl-L-aspartate (R01993, EC 3.5.2.3). Catalysed by dihydroorotase: pyrC (LA76x_3287).
Step 4: (S)-Dihydroorotate <=> Orotate. (S)-Dihydroorotate + Quinone <=> Orotate + Hydroquinone (R01868, EC 1.3.5.2). Catalysed by dihydroorotate dehydrogenase: pyrD (LA76x_3435).
